One subsystem of Pseudomonas_aeruginosa_X9820_SEED_model (liaochen1988/Source_code_for_Pseudomonas_Metabolomics_Paper), a genome-scale metabolic model of Pseudomonas aeruginosa: 8 reactions and 7 genes.
The model file names no subsystems; reactions are grouped by the subsystem or pathway that their identifiers have in BiGG, VMH, KEGG or MetaCyc, so a group may be only a fragment of its pathway.

- Pyruvate + L-Valine <-> L-Alanine + 3-Methyl-2-oxobutanoate in the cytosol_0. L-Valine:pyruvate aminotransferase (EC 2.6.1.66), encoded by fig|287.6627.peg.5125.
- H2O + Acetyl-CoA + 3-Methyl-2-oxobutanoate -> CoA + H+ + 2-Isopropylmalate in the cytosol_0. acetyl CoA 3 methyl 2 oxobutanoate C acetyltransferase thioester hydrolysing carboxymethyl forming (EC 2.3.3.13, 4.1.3.12), encoded by fig|287.6627.peg.1187.
- 2-Isopropylmalate <-> H2O + 2-Isopropylmaleate in the cytosol_0. 2-Isopropylmalate hydro-lyase (EC 4.2.1.33), encoded by fig|287.6627.peg.1873 or (fig|287.6627.peg.1872 or fig|287.6627.peg.2272) or ((fig|287.6627.peg.1872 or fig|287.6627.peg.2272) and fig|287.6627.peg.1873).
- 3-Isopropylmalate <-> H2O + 2-Isopropylmaleate in the cytosol_0. 3-Isopropylmalate hydro-lyase (EC 4.2.1.33), encoded by fig|287.6627.peg.1873 or (fig|287.6627.peg.1872 or fig|287.6627.peg.2272) or ((fig|287.6627.peg.2272 or fig|287.6627.peg.1872) and fig|287.6627.peg.1873).
- NAD + 3-Isopropylmalate <-> NADH + H+ + 2-isopropyl-3-oxosuccinate in the cytosol_0. 3-Isopropylmalate:NAD+ oxidoreductase (EC 1.1.1.85), encoded by fig|287.6627.peg.1875 or fig|287.6627.peg.1875.
- H+ + 2-isopropyl-3-oxosuccinate -> CO2 + 4MOP in the cytosol_0. 2-Oxo-4-methyl-3-carboxypentanoate decarboxylation, encoded by fig|287.6627.peg.1875.
- 2,3-Dihydroxy-3-methylvalerate -> H2O + 3MOP in the cytosol_0. 2 3 Dihydroxy 3 methylpentanoate hydro lyase (EC 4.2.1.9), encoded by fig|287.6627.peg.367.
- NADH + CO2 + 2-Oxobutyrate <-> NAD + D-erythro-3-Methylmalate in the cytosol_0. 2R 3S 3 methylmalate NAD oxidoreductase (EC 1.1.1.85), encoded by fig|287.6627.peg.1875.

Genes: fig|287.6627.peg.1187, fig|287.6627.peg.5125, fig|287.6627.peg.1873, fig|287.6627.peg.1872, fig|287.6627.peg.2272, fig|287.6627.peg.1875, fig|287.6627.peg.367

Subsystem: Valine, leucine and isoleucine biosynthesis